# Tyrosine metabolism - Xanthomonas sp. CFBP 8443
KEGG pathway xaf00350
Organism: Xanthomonas sp. CFBP 8443 (Prokaryotes > Bacteria > other Gammaproteobacteria > Xanthomonas)
Genes are placed on KEGG's reference pathway by orthology. The organism may not use every step.
Only part of this genome's gene assignments is listed here.
Class: Metabolism > Amino acid metabolism

Reactions
* Homogentisate => 4-Maleylacetoacetate. Homogentisate + Oxygen <=> 4-Maleylacetoacetate (R02519, EC 1.13.11.5). Catalysed by homogentisate 1,2-dioxygenase: hmgA (NUG20_02365).
* 4-Maleylacetoacetate <=> 4-Fumarylacetoacetate (R03181, EC 5.2.1.2). Catalysed by maleylacetoacetate isomerase: maiA (NUG20_03915).
* 3,4-Dihydroxyphenylethyleneglycol <=> 3,4-Dihydroxymandelaldehyde. 3,4-Dihydroxyphenylethyleneglycol + NAD+ <=> 3,4-Dihydroxymandelaldehyde + NADH + H+ (R04880, EC 1.1.1.1). Catalysed by S-(hydroxymethyl)glutathione dehydrogenase / alcohol dehydrogenase: NUG20_17555, NUG20_17945.
